De Novo Triacylglycerol Biosynthesis TG(16:1(9Z)/16:1(9Z)/20:3(8Z,11Z,14Z)) (SMP0089497, PW090517)

Organism: Rattus norvegicus
Category: Metabolic

Summary
A triglyceride (TG, triacylglycerol, TAG, or triacylglyceride) is an ester derived from glycerol and three fatty acids. Triglycerides are the main constituents of body fat in humans and other animals, as well as vegetable fat. They are also present in the blood to enable the bidirectional transference of adipose fat and blood glucose from the liver, and are a major component of human skin oils (Wikipedia). De novo biosynthesis of triglycerides is also known as the phosphatidic acid pathway, and it is mainly associated with the liver and adipose tissue. All membrane-localized enzymes are coloured dark green in the image. First, dihydroxyacetone phosphate (or glycerone phosphate) from glycolysis is used by the cytosolic enzyme glycerol-3-phosphate dehydrogenase [NAD(+)] to synthesize sn-glycerol 3-phosphate. Second, the mitochondrial outer membrane enzyme glycerol-3-phosphate acyltransferase esterifies an acyl-group to the sn-1 position of sn-glycerol 3-phosphate to form 1-acyl-sn-glycerol 3-phosphate (lysophosphatidic acid or LPA). The next three steps are localized to the endoplasmic reticulum membrane. The enzyme 1-acyl-sn-glycerol-3-phosphate acyltransferase converts LPA into phosphatidic acid (1,2-diacyl-sn-glycerol 3-phosphate) by esterifying an acyl-group to the sn-2 position of the glycerol backbone. Next, magnesium-dependent phosphatidate phosphatase catalyzes the conversion of phosphatidic acid into diacylglycerol. Last, the enzyme diacylglycerol O-acyltransferase synthesizes triacylglycerol from diacylglycerol and a fatty acyl-CoA.

Proteins
Glycerol-3-phosphate dehydrogenase [NAD(+)] (Gpd1l, D3ZAP9); Glycerol-3-phosphate acyltransferase 2, mitochondrial (Gpat2, D3ZI76); 1-acylglycerol-3-phosphate O-acyltransferase 1; Lipin 2; Diacylglycerol O-acyltransferase 1 (Dgat1, Q9ERM3)

Metabolites
Coenzyme A; DG(16:1(9Z)/16:1(9Z)/0:0); Dihomo-gamma-Linolenoyl-CoA; Dihydroxyacetone phosphate; Glycerol 3-phosphate; Hydrogen Ion; LPA(16:1(9Z)/0:0); NAD; NADH; PA(16:1(9Z)/16:1(9Z)); Palmitoleyl-CoA; Phosphate; TG(16:1(9Z)/16:1(9Z)/20:3(8Z,11Z,14Z)); Water

Reactions and transport
1. NADH + Dihydroxyacetone phosphate + Hydrogen Ion => NAD + Glycerol 3-phosphate; catalyst: Glycerol-3-phosphate dehydrogenase [NAD(+)], cytoplasmic (Gpd1l)
2. Palmitoleyl-CoA + Glycerol 3-phosphate => Coenzyme A + LPA(16:1(9Z)/0:0); catalyst: Glycerol-3-phosphate acyltransferase 2, mitochondrial (Gpat2)
3. Transport: LPA(16:1(9Z)/0:0) [Mitochondrial Outer Membrane] => LPA(16:1(9Z)/0:0) [Endoplasmic Reticulum Membrane]
4. LPA(16:1(9Z)/0:0) + Palmitoleyl-CoA => Coenzyme A + PA(16:1(9Z)/16:1(9Z)); catalyst: 1-acylglycerol-3-phosphate O-acyltransferase 1
5. Water + PA(16:1(9Z)/16:1(9Z)) => DG(16:1(9Z)/16:1(9Z)/0:0) + Phosphate; catalyst: Lipin 2
6. DG(16:1(9Z)/16:1(9Z)/0:0) + Dihomo-gamma-Linolenoyl-CoA => Coenzyme A + TG(16:1(9Z)/16:1(9Z)/20:3(8Z,11Z,14Z)); catalyst: Diacylglycerol O-acyltransferase (Dgat1)

Linked pathways
Glycolysis via Dihydroxyacetone phosphate